One subsystem of Pseudomonas_E_sp__S36_bc31__testmultiplegenomes_RAST_fbamodel_SEED_model (TheMEMOLab/SalmonMicrobialGenomeAtlas_SMGA), a genome-scale metabolic model of an organism or community that the file does not name: 12 reactions and 27 genes.
The model file names no subsystems; reactions are grouped by the subsystem or pathway that their identifiers have in BiGG, VMH, KEGG or MetaCyc, so a group may be only a fragment of its pathway.

- 2 Acetyl-CoA → CoA + Acetoacetyl-CoA in the cytosol_0. Acetyl-CoA:acetyl-CoA C-acetyltransferase (EC 2.3.1.9), encoded by (Pseudomonas_E_sp._S36_bc31__testmultiplegenomes.RAST.CDS.1848 or Pseudomonas_E_sp._S36_bc31__testmultiplegenomes.RAST.CDS.2276 or Pseudomonas_E_sp._S36_bc31__testmultiplegenomes.RAST.CDS.2275) or (Pseudomonas_E_sp._S36_bc31__testmultiplegenomes.RAST.CDS.63 or Pseudomonas_E_sp._S36_bc31__testmultiplegenomes.RAST.CDS.2275 or Pseudomonas_E_sp._S36_bc31__testmultiplegenomes.RAST.CDS.2276 or Pseudomonas_E_sp._S36_bc31__testmultiplegenomes.RAST.CDS.6097 or Pseudomonas_E_sp._S36_bc31__testmultiplegenomes.RAST.CDS.3432) or Pseudomonas_E_sp._S36_bc31__testmultiplegenomes.RAST.CDS.4256 or Pseudomonas_E_sp._S36_bc31__testmultiplegenomes.RAST.CDS.1173.
- NAD + (S)-3-Hydroxybutyryl-CoA ⇌ NADH + H+ + Acetoacetyl-CoA in the cytosol_0. (S)-3-Hydroxybutanoyl-CoA:NAD+ oxidoreductase (EC 1.1.1.211, 1.1.1.35), encoded by (Pseudomonas_E_sp._S36_bc31__testmultiplegenomes.RAST.CDS.2274 or Pseudomonas_E_sp._S36_bc31__testmultiplegenomes.RAST.CDS.3864 or Pseudomonas_E_sp._S36_bc31__testmultiplegenomes.RAST.CDS.62) or (Pseudomonas_E_sp._S36_bc31__testmultiplegenomes.RAST.CDS.5586 or Pseudomonas_E_sp._S36_bc31__testmultiplegenomes.RAST.CDS.2274 or Pseudomonas_E_sp._S36_bc31__testmultiplegenomes.RAST.CDS.3864 or Pseudomonas_E_sp._S36_bc31__testmultiplegenomes.RAST.CDS.1644 or Pseudomonas_E_sp._S36_bc31__testmultiplegenomes.RAST.CDS.62).
- (S)-3-Hydroxybutyryl-CoA → H2O + Crotonyl-CoA in the cytosol_0. (S)-3-Hydroxybutanoyl-CoA hydro-lyase (EC 4.2.1.-, 4.2.1.17, 4.2.1.55), encoded by (Pseudomonas_E_sp._S36_bc31__testmultiplegenomes.RAST.CDS.1644 or Pseudomonas_E_sp._S36_bc31__testmultiplegenomes.RAST.CDS.62 or Pseudomonas_E_sp._S36_bc31__testmultiplegenomes.RAST.CDS.2274 or Pseudomonas_E_sp._S36_bc31__testmultiplegenomes.RAST.CDS.5586 or Pseudomonas_E_sp._S36_bc31__testmultiplegenomes.RAST.CDS.3864) or Pseudomonas_E_sp._S36_bc31__testmultiplegenomes.RAST.CDS.1170.
- Crotonyl-CoA + FADH2 → FAD + H+ + Butyryl-CoA in the cytosol_0. Butanoyl-CoA:oxygen 2-oxidoreductase (EC 1.3.3.6, 1.3.8.1, 1.3.99.-), encoded by (Pseudomonas_E_sp._S36_bc31__testmultiplegenomes.RAST.CDS.1172 or Pseudomonas_E_sp._S36_bc31__testmultiplegenomes.RAST.CDS.1171) or (Pseudomonas_E_sp._S36_bc31__testmultiplegenomes.RAST.CDS.2399 or Pseudomonas_E_sp._S36_bc31__testmultiplegenomes.RAST.CDS.3905 or Pseudomonas_E_sp._S36_bc31__testmultiplegenomes.RAST.CDS.5994 or Pseudomonas_E_sp._S36_bc31__testmultiplegenomes.RAST.CDS.5023 or Pseudomonas_E_sp._S36_bc31__testmultiplegenomes.RAST.CDS.378 or Pseudomonas_E_sp._S36_bc31__testmultiplegenomes.RAST.CDS.3904 or Pseudomonas_E_sp._S36_bc31__testmultiplegenomes.RAST.CDS.2199 or Pseudomonas_E_sp._S36_bc31__testmultiplegenomes.RAST.CDS.5290 or Pseudomonas_E_sp._S36_bc31__testmultiplegenomes.RAST.CDS.2783) or Pseudomonas_E_sp._S36_bc31__testmultiplegenomes.RAST.CDS.4794.
- FAD + H+ + Octanoyl-CoA ⇌ FADH2 + (2E)-Octenoyl-CoA in the cytosol_0. Octanoyl-CoA:oxygen 2-oxidoreductase (EC 1.3.3.6, 1.3.99.-, 1.3.99.13), encoded by (Pseudomonas_E_sp._S36_bc31__testmultiplegenomes.RAST.CDS.1172 or Pseudomonas_E_sp._S36_bc31__testmultiplegenomes.RAST.CDS.1171) or (Pseudomonas_E_sp._S36_bc31__testmultiplegenomes.RAST.CDS.5994 or Pseudomonas_E_sp._S36_bc31__testmultiplegenomes.RAST.CDS.2399 or Pseudomonas_E_sp._S36_bc31__testmultiplegenomes.RAST.CDS.3905 or Pseudomonas_E_sp._S36_bc31__testmultiplegenomes.RAST.CDS.378 or Pseudomonas_E_sp._S36_bc31__testmultiplegenomes.RAST.CDS.3904 or Pseudomonas_E_sp._S36_bc31__testmultiplegenomes.RAST.CDS.5023 or Pseudomonas_E_sp._S36_bc31__testmultiplegenomes.RAST.CDS.5290 or Pseudomonas_E_sp._S36_bc31__testmultiplegenomes.RAST.CDS.2199 or Pseudomonas_E_sp._S36_bc31__testmultiplegenomes.RAST.CDS.2783).
- FAD + H+ + Lauroyl-CoA ⇌ FADH2 + (2E)-Dodecenoyl-CoA in the cytosol_0. Lauroyl-CoA:(acceptor) 2,3-oxidoreductase (EC 1.3.3.6, 1.3.99.-, 1.3.99.13), encoded by (Pseudomonas_E_sp._S36_bc31__testmultiplegenomes.RAST.CDS.1171 or Pseudomonas_E_sp._S36_bc31__testmultiplegenomes.RAST.CDS.1172) or (Pseudomonas_E_sp._S36_bc31__testmultiplegenomes.RAST.CDS.3904 or Pseudomonas_E_sp._S36_bc31__testmultiplegenomes.RAST.CDS.378 or Pseudomonas_E_sp._S36_bc31__testmultiplegenomes.RAST.CDS.5023 or Pseudomonas_E_sp._S36_bc31__testmultiplegenomes.RAST.CDS.5994 or Pseudomonas_E_sp._S36_bc31__testmultiplegenomes.RAST.CDS.3905 or Pseudomonas_E_sp._S36_bc31__testmultiplegenomes.RAST.CDS.2399 or Pseudomonas_E_sp._S36_bc31__testmultiplegenomes.RAST.CDS.2783 or Pseudomonas_E_sp._S36_bc31__testmultiplegenomes.RAST.CDS.5290 or Pseudomonas_E_sp._S36_bc31__testmultiplegenomes.RAST.CDS.2199).
- FAD + H+ + Decanoyl-CoA ⇌ FADH2 + (2E)-Decenoyl-CoA in the cytosol_0. Decanoyl-CoA:(acceptor) 2,3-oxidoreductase (EC 1.3.3.6, 1.3.99.-, 1.3.99.13), encoded by (Pseudomonas_E_sp._S36_bc31__testmultiplegenomes.RAST.CDS.1172 or Pseudomonas_E_sp._S36_bc31__testmultiplegenomes.RAST.CDS.1171) or (Pseudomonas_E_sp._S36_bc31__testmultiplegenomes.RAST.CDS.5290 or Pseudomonas_E_sp._S36_bc31__testmultiplegenomes.RAST.CDS.2783 or Pseudomonas_E_sp._S36_bc31__testmultiplegenomes.RAST.CDS.2199 or Pseudomonas_E_sp._S36_bc31__testmultiplegenomes.RAST.CDS.5994 or Pseudomonas_E_sp._S36_bc31__testmultiplegenomes.RAST.CDS.2399 or Pseudomonas_E_sp._S36_bc31__testmultiplegenomes.RAST.CDS.3905 or Pseudomonas_E_sp._S36_bc31__testmultiplegenomes.RAST.CDS.378 or Pseudomonas_E_sp._S36_bc31__testmultiplegenomes.RAST.CDS.3904 or Pseudomonas_E_sp._S36_bc31__testmultiplegenomes.RAST.CDS.5023).
- FAD + H+ + Glutaryl-CoA → CO2 + Crotonyl-CoA + FADH2 in the cytosol_0. Glutaryl-CoA:(acceptor) 2,3-oxidoreductase (decarboxylating) (EC 1.3.99.7), encoded by (Pseudomonas_E_sp._S36_bc31__testmultiplegenomes.RAST.CDS.5023 or Pseudomonas_E_sp._S36_bc31__testmultiplegenomes.RAST.CDS.378 or Pseudomonas_E_sp._S36_bc31__testmultiplegenomes.RAST.CDS.3904 or Pseudomonas_E_sp._S36_bc31__testmultiplegenomes.RAST.CDS.2399 or Pseudomonas_E_sp._S36_bc31__testmultiplegenomes.RAST.CDS.3905 or Pseudomonas_E_sp._S36_bc31__testmultiplegenomes.RAST.CDS.5994 or Pseudomonas_E_sp._S36_bc31__testmultiplegenomes.RAST.CDS.5290 or Pseudomonas_E_sp._S36_bc31__testmultiplegenomes.RAST.CDS.2783 or Pseudomonas_E_sp._S36_bc31__testmultiplegenomes.RAST.CDS.2199) or Pseudomonas_E_sp._S36_bc31__testmultiplegenomes.RAST.CDS.4016.
- FAD + H+ + Myristoyl-CoA ⇌ FADH2 + (2E)-Tetradecenoyl-CoA in the cytosol_0. Tetradecanoyl-CoA:(acceptor) 2,3-oxidoreductase (EC 1.3.3.6, 1.3.99.-, 1.3.99.13), encoded by Pseudomonas_E_sp._S36_bc31__testmultiplegenomes.RAST.CDS.3904 or Pseudomonas_E_sp._S36_bc31__testmultiplegenomes.RAST.CDS.378 or Pseudomonas_E_sp._S36_bc31__testmultiplegenomes.RAST.CDS.5023 or Pseudomonas_E_sp._S36_bc31__testmultiplegenomes.RAST.CDS.5994 or Pseudomonas_E_sp._S36_bc31__testmultiplegenomes.RAST.CDS.3905 or Pseudomonas_E_sp._S36_bc31__testmultiplegenomes.RAST.CDS.2399 or Pseudomonas_E_sp._S36_bc31__testmultiplegenomes.RAST.CDS.2199 or Pseudomonas_E_sp._S36_bc31__testmultiplegenomes.RAST.CDS.5290 or Pseudomonas_E_sp._S36_bc31__testmultiplegenomes.RAST.CDS.2783.
- (S)-3-Hydroxybutyryl-CoA ⇌ (R)-3-Hydroxybutanoyl-CoA in the cytosol_0. (S)-3-Hydroxybutanoyl-CoA 3-epimerase (EC 5.1.2.3), encoded by Pseudomonas_E_sp._S36_bc31__testmultiplegenomes.RAST.CDS.2274 or Pseudomonas_E_sp._S36_bc31__testmultiplegenomes.RAST.CDS.3864 or Pseudomonas_E_sp._S36_bc31__testmultiplegenomes.RAST.CDS.62.
- FAD + H+ + Palmitoyl-CoA ⇌ FADH2 + (2E)-Hexadecenoyl-CoA in the cytosol_0. Palmitoyl-CoA:oxygen 2-oxidoreductase (EC 1.3.3.6, 1.3.8.9, 1.3.99.-), encoded by (Pseudomonas_E_sp._S36_bc31__testmultiplegenomes.RAST.CDS.1172 or Pseudomonas_E_sp._S36_bc31__testmultiplegenomes.RAST.CDS.1171) or (Pseudomonas_E_sp._S36_bc31__testmultiplegenomes.RAST.CDS.5994 or Pseudomonas_E_sp._S36_bc31__testmultiplegenomes.RAST.CDS.2399 or Pseudomonas_E_sp._S36_bc31__testmultiplegenomes.RAST.CDS.3905 or Pseudomonas_E_sp._S36_bc31__testmultiplegenomes.RAST.CDS.378 or Pseudomonas_E_sp._S36_bc31__testmultiplegenomes.RAST.CDS.3904 or Pseudomonas_E_sp._S36_bc31__testmultiplegenomes.RAST.CDS.5023 or Pseudomonas_E_sp._S36_bc31__testmultiplegenomes.RAST.CDS.5290 or Pseudomonas_E_sp._S36_bc31__testmultiplegenomes.RAST.CDS.2199 or Pseudomonas_E_sp._S36_bc31__testmultiplegenomes.RAST.CDS.2783).
- FAD + H+ + Hexanoyl-CoA ⇌ FADH2 + (2E)-Hexenoyl-CoA in the cytosol_0. Hexanoyl-CoA:(acceptor) 2,3-oxidoreductase (EC 1.3.3.6, 1.3.8.1, 1.3.99.-), encoded by (Pseudomonas_E_sp._S36_bc31__testmultiplegenomes.RAST.CDS.1172 or Pseudomonas_E_sp._S36_bc31__testmultiplegenomes.RAST.CDS.1171) or (Pseudomonas_E_sp._S36_bc31__testmultiplegenomes.RAST.CDS.5290 or Pseudomonas_E_sp._S36_bc31__testmultiplegenomes.RAST.CDS.2783 or Pseudomonas_E_sp._S36_bc31__testmultiplegenomes.RAST.CDS.2199 or Pseudomonas_E_sp._S36_bc31__testmultiplegenomes.RAST.CDS.5994 or Pseudomonas_E_sp._S36_bc31__testmultiplegenomes.RAST.CDS.2399 or Pseudomonas_E_sp._S36_bc31__testmultiplegenomes.RAST.CDS.3905 or Pseudomonas_E_sp._S36_bc31__testmultiplegenomes.RAST.CDS.378 or Pseudomonas_E_sp._S36_bc31__testmultiplegenomes.RAST.CDS.3904 or Pseudomonas_E_sp._S36_bc31__testmultiplegenomes.RAST.CDS.5023) or Pseudomonas_E_sp._S36_bc31__testmultiplegenomes.RAST.CDS.4794.

Subsystem: Fatty Acid Degradation